Glycolysis/gluconeogenesis in Salmonella enterica subsp enterica serovar Agona str 49 E 09
Subsystem of AGORA2 Salmonella enterica subsp enterica serovar Agona str 49 E 09, a genome-scale metabolic model of Salmonella enterica subsp enterica serovar Agona str 49 E 09, version 2.01. It holds 36 reactions and 62 genes.

reaction | equation | compartment | EC | gene rule | PMID
6PHBG: 6-phospho-beta-glucosidase | H2O + Salicin 6-phosphate -> 2-(Hydroxymethyl)phenol + D-Glucose 6-phosphate | cytosol | 3.2.1.86 | WP_001230139.1 or SA49_RS12740 or WP_000078778.1 or WP_001270478.1 | -
G6PI: alpha-D-Glucose 6-phosphate ketol-isomerase | D-Glucose 6-phosphate <-> beta-D-glucose 6-phosphate | cytosol | 5.3.1.9 | SA49_RS23675 or WP_000790027.1 | -
G6PI3: beta-D-Glucose 6-phosphate ketol-isomerase | beta-D-glucose 6-phosphate <-> D-Fructose 6-phosphate | cytosol | 5.3.1.9 | WP_000790027.1 or SA49_RS23675 | -
PFK: Phosphofructokinase | ATP + D-Fructose 6-phosphate -> ADP + D-Fructose 1,6-bisphosphate + H+ | cytosol | 2.7.1.11 | 1265625.3.1692_23.peg or 1265625.3.3794_22.peg | -
FBA: Fructose-Bisphosphate Aldolase | D-Fructose 1,6-bisphosphate <-> Dihydroxyacetone phosphate + Glyceraldehyde 3-phosphate | cytosol | 4.1.2.13 | 1265625.3.1295_5.peg or 1265625.3.2870_5.peg or 1265625.3.348_4.peg | -
TPI: Triose-Phosphate Isomerase | Dihydroxyacetone phosphate <-> Glyceraldehyde 3-phosphate | cytosol | 5.3.1.1 | 1265625.3.3814_45.peg | -
GAPD: Glyceraldehyde-3-Phosphate Dehydrogenase | Glyceraldehyde 3-phosphate + NAD+ + phosphate <-> 3-Phospho-D-glyceroyl phosphate + H+ + NADH | cytosol | 1.2.1.12, 1.2.1.59 | - | -
ACYP: Acylphosphatase | 3-Phospho-D-glyceroyl phosphate + H2O -> 3-Phospho-D-glycerate + H+ + phosphate | cytosol | 3.6.1.7 | SA49_RS22790 | -
PGK: Phosphoglycerate Kinase | 3-Phospho-D-glycerate + ATP <-> 3-Phospho-D-glyceroyl phosphate + ADP | cytosol | 2.7.2.3 | 1265625.3.1296_30.peg | -
DPGM: Diphosphoglyceromutase | 3-Phospho-D-glyceroyl phosphate <-> 2,3-bisphosphonato-D-glycerate(5-) + H+ | cytosol | 5.4.2.4 | WP_001103634.1 or SA49_RS08945 or SA49_RS08840 | -
PGM: Phosphoglycerate Mutase | D-Glycerate 2-phosphate <-> 3-Phospho-D-glycerate | cytosol | 5.4.2.1, 5.4.2.11, 5.4.2.12 | 1265625.3.2786_34.peg or 1265625.3.4322_33.peg or 1265625.3.4530_33.peg | -
FBP: Fructose-Bisphosphatase | D-Fructose 1,6-bisphosphate + H2O -> D-Fructose 6-phosphate + phosphate | cytosol | 3.1.3.11 | 1265625.3.3347_8.peg or 1265625.3.3818_10.peg | -
PGI: Glucose-6-Phosphate Isomerase | D-Glucose 6-phosphate <-> D-Fructose 6-phosphate | cytosol | 5.3.1.9 | 1265625.3.3726_27.peg | -
PGMT: Phosphoglucomutase | D-Glucose 1-phosphate <-> D-Glucose 6-phosphate | cytosol | 5.4.2.2, 5.4.2.5, 5.4.2.8 | - | -
6PHBG2: Salicin 6 phosphate glucohydrolase | H2O + Salicin 6-phosphate -> 2-(Hydroxymethyl)phenol + beta-D-glucose 6-phosphate | cytosol | 3.2.1.86 | (WP_000078778.1 or WP_001270478.1 or WP_001230139.1 or SA49_RS12740) or (WP_001230139.1 or SA49_RS12740 or WP_001270478.1 or WP_000078778.1) | -
AB6PGH: Arbutin 6-phosphate glucohydrolase | Arbutin 6-phosphate + H2O -> D-Glucose 6-phosphate + Hydroquinone | cytosol | 3.2.1.86 | WP_001270478.1 or WP_000078778.1 or SA49_RS12740 or WP_001230139.1 | -
AB6PGH2: Arbutin 6-phosphate glucohydrolase | Arbutin 6-phosphate + H2O -> beta-D-glucose 6-phosphate + Hydroquinone | cytosol | 3.2.1.86 | (SA49_RS12740 or WP_001230139.1 or WP_001270478.1 or WP_000078778.1) or (WP_001230139.1 or SA49_RS12740 or WP_000078778.1 or WP_001270478.1) | -
ALCD2x: alcohol dehydrogenase (ethanol) | Ethanol + NAD+ <-> Acetaldehyde + H+ + NADH | cytosol | 1.1.1.1, 1.1.1.71 | (SA49_RS22390 or SA49_RS17815 or SA49_RS16915 or WP_000152567.1 or WP_000864936.1) or (SA49_RS16915 or SA49_RS17815 or SA49_RS22390 or WP_000864936.1 or WP_000152567.1) | -
ALDD2x: Aldehyde Dehydrogenase (Acetaldehyde, NAD) | Acetaldehyde + H2O + NAD+ -> Acetate + 2 H+ + NADH | cytosol | 1.2.1.3, 1.2.1.5 | WP_000183988.1 or SA49_RS13115 or WP_000153505.1 or WP_001075642.1 or WP_000985847.1 or WP_001097674.1 | -
ACS: Acetyl Coenzyme A Synthetase | Acetate + ATP + CoA -> Acetyl-CoA + AMP + Diphosphate | cytosol | 6.2.1.1 | SA49_RS24360 or WP_000083877.1 | -
THMPPC: Thiamin diphosphate carboxylase | Acetaldehyde + Thiamine diphosphate <-> Hydroxy ethyl Thiamin diphosphate | cytosol | - | SA49_RS09420 or SA49_RS09420 | -
ALDD8x: aldehyde dehydrogenase D glyceraldehyde NAD | D-Glyceraldehyde + H2O + NAD+ -> D-glycerate + 2 H+ + NADH | cytosol | - | WP_000985847.1 or WP_001075642.1 or WP_000153505.1 or WP_001097674.1 or WP_000183988.1 or SA49_RS13115 | -
BGLA1: 6-phospho-beta-glucosidase | 6-Phospho-beta-D-glucosyl-(1,4)-D-glucose + H2O -> D-Glucose 6-phosphate + D-glucose | cytosol | 3.2.1.86 | (SA49_RS12740 or WP_001230139.1 or WP_001270478.1 or WP_000078778.1) or (WP_001230139.1 or SA49_RS12740 or WP_000078778.1 or WP_001270478.1) | -
GALM1r: aldose 1-epimerase (glucose), reversible | beta D-glucose <-> D-glucose | cytosol | 5.1.3.3 | (SA49_RS27310 or WP_000555579.1) or SA49_RS27295 | -
HEX1: Hexokinase (D-Glucose:ATP) | ATP + D-glucose -> ADP + D-Glucose 6-phosphate + H+ | cytosol | 2.7.1.1, 2.7.1.2 | SA49_RS09430 or WP_000170380.1 | -
ENO: Enolase | D-Glycerate 2-phosphate <-> H2O + Phosphoenolpyruvate | cytosol | 4.2.1.11 | 1265625.3.1159_3.peg | -
PYK: Pyruvate Kinase | ADP + H+ + Phosphoenolpyruvate -> ATP + Pyruvate | cytosol | 2.7.1.40 | 1265625.3.1639_36.peg or 1265625.3.2567_36.peg | -
LDH_L: L-Lactate Dehydrogenase | L-lactate + NAD+ <-> H+ + NADH + Pyruvate | cytosol | 1.1.1.27 | SA49_RS19390 or SA49_RS19390 | -
PPS: phosphoenolpyruvate synthase | ATP + H2O + Pyruvate -> AMP + 2 H+ + Phosphoenolpyruvate + phosphate | cytosol | 2.7.9.2 | SA49_RS14475 or WP_000069335.1 | -
FRUK: fructose-1-phosphate kinase | ATP + D-Fructose 1-phosphate -> ADP + D-Fructose 1,6-bisphosphate + H+ | cytosol | 2.7.1.56 | ((WP_000091249.1 or SA49_RS08305) and unknown gene) or (WP_001049357.1 or SA49_RS27305) | -
G1PPi: Glucose-1-phosphatase, irreversible | D-Glucose 1-phosphate + H2O -> D-glucose + phosphate | cytosol | - | SA49_RS22935 or WP_000965695.1 | -
GLGC: glucose-1-phosphate adenylyltransferase | ATP + D-Glucose 1-phosphate + H+ -> ADP alpha-D-glucoside(2-) + Diphosphate | cytosol | 2.7.7.27 | unknown gene and (WP_000253994.1 or SA49_RS11410) | -
HEXb: ATPD-glucose 6-phosphotransferase | ATP + beta D-glucose -> ADP + beta-D-glucose 6-phosphate + H+ | cytosol | 2.7.1.1 | WP_000170380.1 or SA49_RS09430 | -
PDHc: pyruvate dehydrogenase (dihydrolipoamide dehydrogenase) | dihydrolipoamide + NAD+ -> H+ + lipoamide + NADH | cytosol | 1.8.1.4 | SA49_RS10730 or WP_000972961.1 | -
PEHL: 3-Phospho-D-erythronate hydro-lyase | 3-Phospho-D-erythronate <-> H2O + Phosphoenol-4-deoxy-3-tetrulosonate | cytosol | - | WP_001255553.1 or SA49_RS10095 | -
PFK_2: Phosphofructokinase | ATP + D-Tagatose 6-phosphate -> ADP + H+ + D-Tagatose 1,6-biphosphate | cytosol | 2.7.1.11 | ((SA49_RS08305 or WP_000091249.1) and unknown gene) or SA49_RS23990 or WP_000988257.1 or (WP_001049357.1 or SA49_RS27305) | -

Genes: WP_001230139.1, SA49_RS12740, WP_000078778.1, WP_001270478.1, SA49_RS24360, WP_000083877.1, SA49_RS22790, SA49_RS22390, SA49_RS17815, SA49_RS16915, WP_000152567.1, WP_000864936.1, WP_000183988.1, SA49_RS13115, WP_000153505.1, WP_001075642.1, WP_000985847.1, WP_001097674.1, WP_001103634.1, SA49_RS08945, SA49_RS08840, 1265625.3.1159_3.peg, 1265625.3.1295_5.peg, 1265625.3.2870_5.peg, 1265625.3.348_4.peg, 1265625.3.3347_8.peg, 1265625.3.3818_10.peg, WP_000091249.1, SA49_RS08305, WP_001049357.1, SA49_RS27305, SA49_RS22935, WP_000965695.1, SA49_RS23675, WP_000790027.1, SA49_RS27310, WP_000555579.1, SA49_RS27295, WP_000253994.1, SA49_RS11410, SA49_RS09430, WP_000170380.1, SA49_RS19390, SA49_RS10730, WP_000972961.1, WP_001255553.1, SA49_RS10095, 1265625.3.1692_23.peg, 1265625.3.3794_22.peg, SA49_RS23990, WP_000988257.1, 1265625.3.3726_27.peg, 1265625.3.1296_30.peg, 1265625.3.2786_34.peg, 1265625.3.4322_33.peg, 1265625.3.4530_33.peg, SA49_RS14475, WP_000069335.1, 1265625.3.1639_36.peg, 1265625.3.2567_36.peg, SA49_RS09420, 1265625.3.3814_45.peg